Pyruvate metabolism in Escherichia coli MS 21-1
Subsystem of Escherichia_15 (cgj-tang/MAMBO_MCMC_run), a genome-scale metabolic model of Escherichia coli MS 21-1. It holds 17 reactions and 29 genes.
The model file names no subsystems; reactions are grouped by the subsystem or pathway that their identifiers have in BiGG, VMH, KEGG or MetaCyc, so a group may be only a fragment of its pathway.

1. (S)-lactaldehyde:NAD+ oxidoreductase, EC 1.2.1.-, 1.2.1.21, 1.2.1.22
   H2O + NAD + L-Lactaldehyde <=> NADH + 2 H+ + L-Lactate  (cytosol_0)
   Genes: (fig|749527.3.peg.2028) or (fig|749527.3.peg.903) or (fig|749527.3.peg.3781)

2. (S)-Lactate:ferricytochrome-c 2-oxidoreductase, EC 1.1.2.3
   2 Cytochrome c3+ + L-Lactate <=> Pyruvate + 2 H+ + 2 Cytochrome c2+  (cytosol_0)
   Genes: fig|749527.3.peg.3819

3. Lactate ferricytochrome c 2 oxidoreductase, EC 1.1.2.4
   2 Cytochrome c3+ + D-Lactate <=> Pyruvate + 2 H+ + 2 Cytochrome c2+  (cytosol_0)
   Genes: (fig|749527.3.peg.2343) or (fig|749527.3.peg.1449)

4. ATP:pyruvate,water phosphotransferase, EC 2.7.9.2
   H2O + ATP + Pyruvate => Phosphate + AMP + Phosphoenolpyruvate + 3 H+  (cytosol_0)
   Genes: fig|749527.3.peg.3501

5. phosphate oxaloacetate carboxy lyase adding phosphatephosphoenolpyruvate forming, EC 4.1.1.31
   Phosphate + Oxaloacetate + H+ <=> H2O + CO2 + Phosphoenolpyruvate  (cytosol_0)
   Genes: fig|749527.3.peg.1968

6. Lactate NAD oxidoreductase, EC 1.1.1.28
   NAD + D-Lactate <=> NADH + Pyruvate + H+  (cytosol_0)
   Genes: ((fig|749527.3.peg.2343) or (fig|749527.3.peg.1449)) or ((fig|749527.3.peg.1449) or (fig|749527.3.peg.2343))

7. Acetyl-CoA:formate C-acetyltransferase, EC 2.3.1.54
   Acetyl-CoA + Formate <=> CoA + Pyruvate  (cytosol_0)
   Genes: ((fig|749527.3.peg.1973) or (fig|749527.3.peg.2760) or (fig|749527.3.peg.915) or (fig|749527.3.peg.4399) or (fig|749527.3.peg.2416)) or ((fig|749527.3.peg.4400) or (fig|749527.3.peg.1972) or (fig|749527.3.peg.2418) or (fig|749527.3.peg.916))

8. S lactate acetaldehyde lyase formate forming, EC 4.1.2.36
   L-Lactate <=> Formate + Acetaldehyde  (cytosol_0)
   Genes: fig|749527.3.peg.3962

9. S Lactoylglutathione hydrolase, EC 3.1.2.6
   H2O + (R)-S-Lactoylglutathione => GSH + H+ + D-Lactate  (cytosol_0)
   Genes: fig|749527.3.peg.1022

10. S Lactoylglutathione methylglyoxal lyase isomerizing, EC 4.4.1.5
   (R)-S-Lactoylglutathione <=> GSH + 2-Oxopropanal  (cytosol_0)
   Genes: fig|749527.3.peg.3560

11. acetyl CoA glyoxylate C acetyltransferase thioester hydrolysing carboxymethyl forming, EC 2.3.3.9, 4.1.3.2
   H2O + Acetyl-CoA + Glyoxalate => CoA + H+ + L-Malate  (cytosol_0)
   Genes: fig|749527.3.peg.4273

12. (S)-Malate:(acceptor) oxidoreductase, EC 1.1.5.4
   FAD + H+ + L-Malate <=> Oxaloacetate + FADH2  (cytosol_0)
   Genes: fig|749527.3.peg.1724

13. diphosphate oxaloacetate carboxy lyase transphosphorylatingphosphoenolpyruvate forming, EC 4.1.1.38
   PPi + Oxaloacetate => Phosphate + CO2 + Phosphoenolpyruvate  (cytosol_0)
   Genes: fig|749527.3.peg.960

14. S malate NAD oxidoreductase decarboxylating, EC 1.1.1.38, 1.1.1.39
   NAD + L-Malate => NADH + CO2 + Pyruvate  (cytosol_0)
   Genes: fig|749527.3.peg.3718

15. (S)-Malate:NADP+ oxidoreductase(oxaloacetate-decarboxylating), EC 1.1.1.40
   NADP + L-Malate => NADPH + CO2 + Pyruvate  (cytosol_0)
   Genes: fig|749527.3.peg.4782

16. diphosphate acetate phosphotransferase, EC 2.7.2.12
   PPi + Acetate <=> Phosphate + Acetylphosphate  (cytosol_0)
   Genes: (fig|749527.3.peg.2542) or (fig|749527.3.peg.4474) or (fig|749527.3.peg.4972)

17. Acetyl phosphate phosphohydrolase, EC 3.6.1.7
   H2O + Acetylphosphate => Phosphate + Acetate + H+  (cytosol_0)
   Genes: fig|749527.3.peg.2498

Genes: fig|749527.3.peg.1724, fig|749527.3.peg.2343, fig|749527.3.peg.1449, fig|749527.3.peg.3501, fig|749527.3.peg.1968, fig|749527.3.peg.960, fig|749527.3.peg.3819, fig|749527.3.peg.2028, fig|749527.3.peg.903, fig|749527.3.peg.3781, fig|749527.3.peg.3718, fig|749527.3.peg.2542, fig|749527.3.peg.4474, fig|749527.3.peg.4972, fig|749527.3.peg.2498, fig|749527.3.peg.4782, fig|749527.3.peg.3962, fig|749527.3.peg.1022, fig|749527.3.peg.1973, fig|749527.3.peg.2760, fig|749527.3.peg.915, fig|749527.3.peg.4399, fig|749527.3.peg.2416, fig|749527.3.peg.4400, fig|749527.3.peg.1972, fig|749527.3.peg.2418, fig|749527.3.peg.916, fig|749527.3.peg.4273, fig|749527.3.peg.3560